One subsystem of 504_or_mb1_mdr_rdr_dp_mb2_lib_bz_fix (JorgeAEP/JorgeEspejel_MasterThesis), a genome-scale metabolic model of an organism or community that the file does not name: 6 reactions and 3 genes.
The model file names no subsystems; reactions are grouped by the subsystem or pathway that their identifiers have in BiGG, VMH, KEGG or MetaCyc, so a group may be only a fragment of its pathway.

- ATP + Benzoate + Coenzyme A + 4 H+ -> AMP + Benzoyl-CoA + Diphosphate in the cytosol. Benzoate CoA ligase (EC 6.2.1.25), encoded by BJFLDI_04233. Rhea 10132, 10133; KEGG R01422; MetaNetX MNXR96223.
- Coenzyme A + 4 H+ + O-Succinylbenzoyl-CoA <-> Benzoyl-CoA + Succinyl-CoA in the cytosol. Benzoylsuccinyl-CoA thiolase, no gene assigned. MetaNetX MNXR96324.
- 4-Hydroxybenzoate + Succinyl-CoA <-> 4 hydroxybenoyl CoA + Succinate in the cytosol. Succinyl:4-hydroxybenzoate CoA transferase, no gene assigned. MetaNetX MNXR104615.
- 4-Hydroxybenzoate + ATP + Coenzyme A -> 4 hydroxybenoyl CoA + AMP + Diphosphate in the cytosol. 4-hydroxybenzoate--coenzyme A ligase (EC 6.2.1.27), encoded by BJFLDI_04233. Rhea 23116, 23117; KEGG R01300; MetaNetX MNXR96224.
- (Hydroxymethylphenyl)succinyl-CoA + Nicotinamide adenine dinucleotide <-> H+ + Nicotinamide adenine dinucleotide - reduced + O-Succinylbenzoyl-CoA in the cytosol. 2-[hydroxy(phenyl)methyl]-succinyl-CoA dehydrogenase, encoded by BJFLDI_05665. MetaNetX MNXR100668.
- 4-Hydroxy-benzyl alcohol [periplasm] + Menaquinone 8 [cytosol] -> 4-Hydroxybenzaldehyde [periplasm] + Menaquinol 8 [cytosol]. P-cresol methylhydroxylase / 4-hydroxybenzyl alcohol dehydrogenase(membrane bound, enzyme), encoded by BJFLDI_05402. MetaNetX MNXR102414.

Genes: BJFLDI_04233, BJFLDI_05665, BJFLDI_05402

Subsystem: Aromatic Compound degradation